Arginine and proline metabolism in Slackia piriformis YIT 12062
Subsystem of AGORA 1.03 Slackia piriformis YIT 12062, a genome-scale metabolic model of Slackia piriformis YIT 12062. It holds 16 reactions and 14 genes.

reaction | equation | compartment | EC | gene rule | PMID
ACOTA: acetylornithine transaminase | N(2)-acetyl-L-ornithine + 2-Oxoglutarate ⇌ 2-acetamido-5-oxopentanoate + L-glutamate(1-) | cytosol | 2.6.1.11 | 742818.3.peg.1507 | -
GLU5K: glutamate 5-kinase | ATP + L-glutamate(1-) → ADP + L-Glutamate 5-phosphate | cytosol | 2.7.2.11 | 742818.3.peg.1068 | -
G5SDr: Glutamate-5-semialdehyde dehydrogenase, reversible | L-Glutamate 5-phosphate + H+ + NADPH ⇌ L-Glutamate 5-semialdehyde + NADP+ + phosphate | cytosol | - | 742818.3.peg.1067 | -
ORNTAC: ornithine transacetylase | N(2)-acetyl-L-ornithine + L-glutamate(1-) ⇌ N-acetyl-L-glutamate(2-) + Ornithine | cytosol | 2.3.1.35 | - | -
ACGK: acetylglutamate kinase | N-acetyl-L-glutamate(2-) + ATP → N-acetyl-L-gamma-glutamyl phosphate(3-) + ADP | cytosol | 2.7.2.8 | 742818.3.peg.1612 | -
ORNTA: ornithine transaminase | 2-Oxoglutarate + Ornithine → L-Glutamate 5-semialdehyde + L-glutamate(1-) | cytosol | 2.6.1.13 | - | -
ARGDA: Arginine deiminase | L-argininium(1+) + H2O → L-citrulline + Ammonium | cytosol | - | g.27488.CDS.1376 or g.27488.CDS.1376 | -
CBMK: Carbamate kinase | ATP + CO2 + Ammonium → ADP + Carbamoyl phosphate + 2 H+ | cytosol | - | g.27488.CDS.1538 | -
ACOCT: N-acetylornithine carbamoyltransferase | N(2)-acetyl-L-ornithine + Carbamoyl phosphate → N-Acetyl-L-citrulline + phosphate | cytosol | - | 742818.3.peg.1437 | -
EHGLAT: L-Erythro-4-Hydroxyglutamate:2-Oxoglutarate Aminotransferase | 2-Oxoglutarate + erythro-4-hydroxy-L-glutamate(1-) → 4-hydroxy-2-oxoglutarate(2-) + L-glutamate(1-) | cytosol | 2.6.1.23 | g.27488.CDS.1122 or g.27488.CDS.527 or g.27488.CDS.1668 | -
GGGABADr: gamma-glutamyl-gamma aminobutyric acid dehydrogenase | gamma-glutamyl-gamma-butyraldehyde + H2O + NADP+ ⇌ gamma-glutamyl-gamma aminobutyric acid + 2 H+ + NADPH | cytosol | 1.2.1.- | g.27488.CDS.218 | -
GGGABARr: Gamma-glutamyl-gamma aminobutyric acid dehydrogenase, NAD | gamma-glutamyl-gamma-butyraldehyde + H2O + NAD+ ⇌ gamma-glutamyl-gamma aminobutyric acid + 2 H+ + NADH | cytosol | - | g.27488.CDS.218 | -
MTAN: methylthioadenosine nucleosidase | 5-Methylthioadenosine + H2O → 5-Methylthio-D-ribose + Adenine | cytosol | 3.2.2.16, 3.2.2.9 | g.27488.CDS.1400 and g.27488.CDS.1400 | -
P5CRyr: L-ProlineNADP+ 5-oxidoreductase | NADP+ + L-proline ⇌ 1-Pyrroline-5-carboxylate + 2 H+ + NADPH | cytosol | - | 742818.3.peg.426 | -
PRO1x: L-ProlineNAD+ 5-Oxidoreductase | NAD+ + L-proline → 1-Pyrroline-5-carboxylate + 2 H+ + NADH | cytosol | 1.5.1.2, 1.5.99.8 | g.27488.CDS.95 | -
SADH: Succinylarginine dihydrolase | 2 H2O + 2 H+ + N2-Succinyl-L-arginine → CO2 + 2 Ammonium + N2-Succinyl-L-ornithine | cytosol | 3.5.3.23 | g.27488.CDS.1376 | -

Genes: 742818.3.peg.1612, 742818.3.peg.1437, 742818.3.peg.1507, g.27488.CDS.1376, g.27488.CDS.1538, g.27488.CDS.1122, g.27488.CDS.527, g.27488.CDS.1668, 742818.3.peg.1067, g.27488.CDS.218, 742818.3.peg.1068, g.27488.CDS.1400, 742818.3.peg.426, g.27488.CDS.95